# Selenocompound metabolism - Sphingomonas sp. J315
KEGG pathway spjn00450
Organism: Sphingomonas sp. J315 (Prokaryotes > Bacteria > Alphaproteobacteria > Sphingomonas)
Derived from the reference map by orthology, which does not show that the pathway is active here.
Only part of this genome's gene assignments is listed here.
Class: Metabolism > Metabolism of other amino acids

## Reactions
* Selenate => Adenylyl selenate. ATP + Selenate <=> Diphosphate + Adenylyl selenate (R04929, EC 2.7.7.4). Catalysed by sulfate adenylyltransferase subunit 2: cysD (LRS08_05535).
* L-Selenocystathionine => Selenohomocysteine. L-Selenocystathionine + H2O <=> Selenohomocysteine + Ammonia + Pyruvate (R04941, EC 4.4.1.13). Catalysed by cysteine-S-conjugate beta-lyase: metC (LRS08_13070).
